Pyruvate metabolism in Lactobacillus taiwanensis
Subsystem of Lactobacillus taiwanensis strain 114t (Tjmoutinho/Lactobacillus), a genome-scale metabolic model of Lactobacillus taiwanensis. It holds 6 reactions and 8 genes.
The model file names no subsystems; reactions are grouped by the subsystem or pathway that their identifiers have in BiGG, VMH, KEGG or MetaCyc, so a group may be only a fragment of its pathway.

1. (R)-Lactate:ferricytochrome-c 2-oxidoreductase, EC 1.1.2.4
   2 Cytochrome c3+ + D-Lactate <=> Pyruvate + 2 H+ + 2 Cytochrome c2+  (cytosol)
   Genes: 508451_._11_._peg_._1171

2. Pyruvate:oxygen 2-oxidoreductase (phosphorylating), EC 1.2.3.3
   O2 + Phosphate + Pyruvate + H+ => CO2 + H2O2 + Acetylphosphate  (cytosol)
   Genes: 508451_._11_._peg_._1233

3. (R)-Lactate:NAD+ oxidoreductase, EC 1.1.1.28
   NAD + D-Lactate <=> NADH + Pyruvate + H+  (cytosol)
   Genes: 508451_._11_._peg_._1171 or 508451_._11_._peg_._1171

4. (S)-Lactate:ferricytochrome-c 2-oxidoreductase, EC 1.1.2.3
   2 Cytochrome c3+ + L-Lactate <=> Pyruvate + 2 H+ + 2 Cytochrome c2+  (cytosol)
   Genes: 508451_._11_._peg_._1073 or 508451_._11_._peg_._1267 or 508451_._11_._peg_._1323 or 508451_._11_._peg_._354

5. phosphate:oxaloacetate carboxy-lyase (adding phosphate;phosphoenolpyruvate-forming), EC 4.1.1.31
   Phosphate + Oxaloacetate + H+ <=> H2O + CO2 + Phosphoenolpyruvate  (cytosol)
   Genes: 508451_._11_._peg_._389

6. oxaloacetate carboxy-lyase (pyruvate-forming), EC 1.1.1.38, 1.1.1.40, 4.1.1.112
   Oxaloacetate + H+ => CO2 + Pyruvate  (cytosol)
   Genes: 508451_._11_._peg_._1000